One subsystem of filtered-Reactions.tbl (DriesClose/Validation-PaRMMoSaHN), a genome-scale metabolic model of an organism or community that the file does not name: 4 reactions and 3 genes.

1. UDP-N-acetyl-D-glucosamine 2-epimerase, EC 5.1.3.14
   H2O + UDP-N-acetylglucosamine -> UDP + N-Acetyl-D-mannosamine  (cytosol)
   Genes: BCPNCO_14710 or BCPNCO_15645

2. UDP-N-acetyl-D-glucosamine 2-epimerase, EC 5.1.3.14
   UDP-N-acetylglucosamine <-> UDP-N-acetyl-D-mannosamine  (cytosol)
   Genes: BCPNCO_14710 or BCPNCO_15645

3. N-acetyl-D-mannosamine N-acetylmannosaminohydrolase, EC 5.1.3.14
   H2O + UDP-N-acetyl-D-mannosamine -> UDP + N-Acetyl-D-mannosamine  (cytosol)
   Genes: BCPNCO_14710 or BCPNCO_15645

4. UDP-N-acetyl-D-glucosamine:undecaprenyl-phosphate N-acetyl-D-glucosamine phosphotransferase, EC 2.7.8.33
   UDP-N-acetylglucosamine + Undecaprenylphosphate <-> UMP + Undecaprenyl diphospho N-acetyl-glucosamine  (cytosol)
   Genes: BCPNCO_14715

Genes: BCPNCO_14710, BCPNCO_15645, BCPNCO_14715

Subsystem: Escherichia coli serotype O:1B/Salmonella enterica serotype O:42 O antigen biosynthesis